One subsystem of AGORA2 Escherichia coli KTE204, a genome-scale metabolic model of Escherichia coli KTE204, version 2.01: 3 reactions and 2 genes.

1. 6, 7-Dihydropteridine Reductase, EC 1.5.1.34
   6,7-dihydrobiopterin + H+ + NADH => NAD+ + 5,6,7,8-tetrahydrobiopterin  (cytosol)
   Genes: A15I_RS21785

2. GTP Cyclohydrolase I, EC 3.5.4.16
   GTP + H2O => 7,8-dihydroneopterin 3-triphosphate(4-) + Formate + H+  (cytosol)
   Genes: 1181750.3.2082_1.peg

3. NADPH:6, 7-Dihydropteridine Oxidoreductase Ec:1.5.1.34
   6,7-dihydrobiopterin + H+ + NADPH => NADP+ + 5,6,7,8-tetrahydrobiopterin  (cytosol)
   Genes: A15I_RS21785

Subsystem: Tetrahydrobiopterin metabolism